A KEGG organism pathway
Organism: Staphylococcus aureus subsp. aureus 55/2053 (Prokaryotes > Bacteria > Bacilli > Staphylococcus)
Genes are placed on KEGG's reference pathway by orthology. The organism may not use every step.

[Genes]
  SAAG_01171: glycosyl transferase, family 4 [K02851; EC 2.7.8.33, 2.7.8.35]
  SAAG_00489: biofilm PIA synthesis N-glycosyltransferase icaA [K11936; EC 2.4.1.-]
  SAAG_00490: biofilm PIA synthesis protein icaD [K21461]
  SAAG_00946: serine acetyltransferase [K00640; EC 2.3.1.30]

This pathway is Exopolysaccharide biosynthesis - Staphylococcus aureus subsp. aureus 55/2053.
KEGG pathway saua00543
Class: Metabolism > Glycan biosynthesis and metabolism

Extracellular polysaccharides or exopolysaccharides (EPS) are diverse macromolecules synthesized by microorganisms and secreted into the surrounding environment. Major parts of biofilms for bacterial communities are formed by exopolysaccharides, such as colonic acid, alginate, Psl polysaccharide, poly-N-acetyl-glucosamine and vibrio polysaccharide. Other examples of EPSs include amylovoran and stewartan in plant-pathogenic bacteria, as well as industrially used xanthan.
